KBase model GCF_000023065.1: One carbon pool by folate
Organism: Tolumonas auensis DSM 9187
7 reactions and 4 genes.
The model file names no subsystems; reactions are grouped by the subsystem or pathway that their identifiers have in BiGG, VMH, KEGG or MetaCyc, so a group may be only a fragment of its pathway.

1. 5-methyltetrahydrofolate:NADP+ oxidoreductase (rxn00910_c0), EC 1.5.1.20
   NADP + 5-Methyltetrahydrofolate <-> NADPH + H+ + 5-10-Methylenetetrahydrofolate  (cytosol)
   Genes: TOLA_RS00335

2. 5,10-methylenetetrahydrofolate:NADP+ oxidoreductase (rxn00907_c0), EC 1.5.1.5
   NADP + 5-10-Methylenetetrahydrofolate <-> NADPH + 5-10-Methenyltetrahydrofolate  (cytosol)
   Genes: TOLA_RS09755

3. 5,10-Methenyltetrahydrofolate 5-hydrolase(decyclizing) (rxn01211_c0), EC 3.5.4.9
   H2O + 5-10-Methenyltetrahydrofolate <-> H+ + 10-Formyltetrahydrofolate  (cytosol)
   Genes: TOLA_RS09755

4. 5-methyltetrahydrofolate:NAD+ oxidoreductase (rxn04954_c0), EC 1.5.1.20
   NAD + 5-Methyltetrahydrofolate <-> NADH + H+ + 5-10-Methylenetetrahydrofolate  (cytosol)
   Genes: TOLA_RS00335

5. 5-Formyltetrahydrofolate cyclo-ligase (ADP-forming) (rxn01653_c0), EC 6.3.3.2
   ATP + 5-Formyltetrahydrofolate -> ADP + Phosphate + 5-10-Methenyltetrahydrofolate  (cytosol)
   Genes: TOLA_RS04755

6. 5,6,7,8-Tetrahydrofolate:NADP+ oxidoreductase (rxn00686_c0), EC 1.5.1.3
   NADP + Tetrahydrofolate <-> NADPH + H+ + Dihydrofolate  (cytosol)
   Genes: TOLA_RS12065

7. Dihydrofolate:NADP+ oxidoreductase (rxn01602_c0), EC 1.5.1.3
   NADP + Dihydrofolate <-> NADPH + H+ + Folate  (cytosol)
   Genes: TOLA_RS12065

Genes: TOLA_RS00335, TOLA_RS09755, TOLA_RS04755, TOLA_RS12065